# Folate transport and metabolism - Citrobacter amalonaticus FDAARGOS_165
KEGG pathway caf04981
Organism: Citrobacter amalonaticus FDAARGOS_165 (Prokaryotes > Bacteria > Enterobacteria > Citrobacter)
Derived from the reference map by orthology, which does not show that the pathway is active here.
Only part of this genome's gene assignments is listed here.
Class: Organismal Systems > Digestive system

Genes
* AL524_22205: type 3 dihydrofolate reductase [K00287; EC 1.5.1.3]
* AL524_21185: homocysteine S-methyltransferase [K00547; EC 2.1.1.10]
* AL524_04875: methionine synthase [K00548; EC 2.1.1.13]
* AL524_07650: thymidylate synthase [K00560; EC 2.1.1.45]
* AL524_12555: thymidylate synthase [K00560; EC 2.1.1.45]
* AL524_09390: serine hydroxymethyltransferase [K00600; EC 2.1.2.1]
* AL524_06970: 5-formyltetrahydrofolate cyclo-ligase [K01934; EC 6.3.3.2]
